Arginine and proline metabolism in Enterococcus faecalis T12
Subsystem of AGORA2 Enterococcus faecalis T12, a genome-scale metabolic model of Enterococcus faecalis T12, version 2.01. It holds 14 reactions and 17 genes.

- 5-Deoxyadenosine + H2O => 5-deoxyribose + Adenine in the cytosol. 5-deoxyadenosine nuclosidase, no gene assigned.
- S-Adenosyl-L-methionine + H+ => S-Adenosylmethioninamine + CO2 in the cytosol. Adenosylmethionine Decarboxylase (EC 4.1.1.50), no gene assigned.
- agmatinium(2+) + H2O => N-Carbamoylputrescine + Ammonium in the cytosol. Agmantine deiminase (EC 3.5.3.12), encoded by WME_RS07085.
- L-arginine + H2O => L-citrulline + Ammonium in the cytosol. Arginine deiminase (EC 3.5.3.6), encoded by WME_RS04465.
- ATP + CO2 + Ammonium <=> ADP + Carbamoyl phosphate + 2 H+ in the cytosol. Carbamate kinase (EC 2.7.2.2), encoded by WME_RS04475 or WME_RS07090 or WME_RS05375 or WME_RS14575.
- 2-Oxoglutarate + erythro-4-hydroxy-L-glutamate(1-) => 4-hydroxy-2-oxoglutarate(2-) + L-glutamate in the cytosol. L-Erythro-4-Hydroxyglutamate:2-Oxoglutarate Aminotransferase (EC 2.6.1.1), encoded by WME_RS13815 or WME_RS07795.
- 4-hydroxy-2-oxoglutarate(2-) <=> glyoxylate + Pyruvate in the cytosol. 2-dehydro-3-deoxy-phosphogluconate aldolase (EC 4.1.2.14), encoded by (WME_RS17365 or WME_RS05555) and (WME_RS17365 or WME_RS05555).
- ATP + L-glutamate => ADP + L-Glutamate 5-phosphate in the cytosol. glutamate 5-kinase (EC 2.7.2.11), encoded by 1169287.3.112.peg.
- L-Glutamate 5-phosphate + H+ + NADPH <=> L-Glutamate 5-semialdehyde + NADP+ + phosphate in the cytosol. Glutamate-5-semialdehyde dehydrogenase, reversible (EC 1.2.1.41), encoded by 1169287.3.111.peg.
- N(2)-acetyl-L-ornithine + L-glutamate <=> N-acetyl-L-glutamate(2-) + Ornithine in the cytosol. ornithine transacetylase (EC 2.3.1.35), encoded by 1169287.3.2142_17.peg or 1169287.3.2738_17.peg.
- 2-Oxoglutarate + Ornithine => L-Glutamate 5-semialdehyde + L-glutamate in the cytosol. ornithine transaminase (EC 2.6.1.13), no gene assigned.
- 5-Methylthioadenosine + H2O => 5-Methylthio-D-ribose + Adenine in the cytosol. methylthioadenosine nucleosidase (EC 3.2.2.16), encoded by WME_RS15385 and WME_RS15385.
- NADP+ + L-proline <=> 1-Pyrroline-5-carboxylate + 2 H+ + NADPH in the cytosol. L-ProlineNADP+ 5-oxidoreductase (EC 1.5.1.2), encoded by WME_RS14005 or WME_RS08125.
- NAD+ + L-proline => 1-Pyrroline-5-carboxylate + 2 H+ + NADH in the cytosol. L-ProlineNAD+ 5-Oxidoreductase (EC 1.5.1.2, 1.5.99.8), encoded by WME_RS14005 or WME_RS08125.

Genes: WME_RS07085, WME_RS04465, WME_RS04475, WME_RS07090, WME_RS05375, WME_RS14575, WME_RS17365, WME_RS05555, WME_RS13815, WME_RS07795, 1169287.3.111.peg, 1169287.3.112.peg, WME_RS15385, 1169287.3.2142_17.peg, 1169287.3.2738_17.peg, WME_RS14005, WME_RS08125